A KEGG organism pathway
Organism: Streptomyces bingchenggensis (Prokaryotes > Bacteria > Actinomycetota > Streptomyces) (part 9 of 11)
The steps and any description are KEGG's general ones. This genome's genes are matched to them by orthology.

## Further reactions
- CMP <=> Cytidine. dCTP + Cytidine <=> dCDP + CMP (R02371). Catalysed by uridine kinase: SBI_04641.
- CMP <=> Cytidine. dUTP + Cytidine <=> dUDP + CMP (R02372). Catalysed by uridine kinase: SBI_04641.
- CDP <=> CMP. ATP + CMP <=> ADP + CDP (R00512, EC 2.7.4.25). Catalysed by CMP/dCMP kinase: cmk (SBI_08246).
- dCTP <=> dUTP. dCTP + H2O <=> dUTP + Ammonia (R02325, EC 3.5.4.13). Catalysed by dCTP deaminase: dcd (SBI_05642).
- dUDP <=> dUMP. ATP + dUMP <=> ADP + dUDP (R02098, EC 2.7.4.9). Catalysed by dTMP kinase: SBI_05861.
- D-Proline <=> 1-Pyrroline-2-carboxylate. D-Proline + Oxygen <=> 1-Pyrroline-2-carboxylate + Hydrogen peroxide (R02894, EC 1.4.3.3). Catalysed by D-amino-acid oxidase: SBI_02634.
- Cadaverine <=> 5-Aminopentanal. Cadaverine + H2O + Oxygen <=> 5-Aminopentanal + Ammonia + Hydrogen peroxide (R06740, EC 1.4.3.21). Catalysed by primary-amine oxidase: tynA (SBI_01422), SBI_03047.
- L-Serine <=> Dehydroalanine. L-Serine <=> Dehydroalanine + H2O (R00590, EC 4.3.1.17). Catalysed by L-serine dehydratase: sdaA, SBI_09899.
- L-Serine <=> L-Cysteine. L-Serine + Hydrogen sulfide <=> L-Cysteine + H2O (R00891, EC 4.2.1.22). Catalysed by cystathionine beta-synthase: SBI_04548.
- L-Serine <=> 5,10-Methylenetetrahydromethanopterin. L-Serine + 5,6,7,8-Tetrahydromethanopterin <=> 5,10-Methylenetetrahydromethanopterin + Glycine + H2O (R09099, EC 2.1.2.1). Catalysed by glycine hydroxymethyltransferase: SBI_01554, glyA, SBI_03786.
- D-Glycerate <=> 2-Hydroxy-3-oxopropanoate. D-Glycerate + NAD+ <=> 2-Hydroxy-3-oxopropanoate + NADH + H+ (R01745, EC 1.1.1.60). Catalysed by 2-hydroxy-3-oxopropionate reductase: SBI_00741.
- D-Glycerate <=> 2-Hydroxy-3-oxopropanoate. D-Glycerate + NADP+ <=> 2-Hydroxy-3-oxopropanoate + NADPH + H+ (R01747, EC 1.1.1.60). Catalysed by 2-hydroxy-3-oxopropionate reductase: SBI_00741.
- Chitin <=> N-Acetyl-D-glucosamine. Chitin + H2O <=> N-Acetyl-D-glucosamine + Chitin (R01206, EC 3.2.1.14). Catalysed by chitinase: SBI_02304, SBI_03698, SBI_04208.
- Chitosan <=> D-Glucosaminide. Chitosan + H2O <=> D-Glucosaminide + Chitosan (R02833, EC 3.2.1.132). Catalysed by chitosanase: SBI_02563.
- Chitin <=> Chitobiose. Chitin + H2O <=> Chitobiose + Chitin (R02334, EC 3.2.1.14). Catalysed by chitinase: SBI_02304, SBI_03698, SBI_04208.
- Chitobiose <=> N-Acetyl-D-glucosamine. Chitobiose + H2O <=> 2 N-Acetyl-D-glucosamine (R00022, EC 3.2.1.52). Catalysed by beta-N-acetylhexosaminidase: SBI_00771, SBI_03962, SBI_06951; hexosaminidase: SBI_00852, SBI_04705, SBI_06568, nagZ.
- Uroporphyrinogen I <=> Coproporphyrinogen I. Uroporphyrinogen I <=> Coproporphyrinogen I + 4 CO2 (R04972, EC 4.1.1.37). Catalysed by uroporphyrinogen decarboxylase: hemE.
- Protoporphyrin <=> Magnesium protoporphyrin. ATP + Protoporphyrin + Magnesium cation + H2O <=> ADP + Orthophosphate + Magnesium protoporphyrin + 2 H+ (R03877, EC 6.6.1.1). Catalysed by magnesium chelatase subunit D: chlI (SBI_08143).
- Heme <=> Heme O. Heme + H2O + trans,trans-Farnesyl diphosphate <=> Heme O + Diphosphate (R07411, EC 2.5.1.141). Catalysed by heme o synthase: ctaB (SBI_08041).
- Heme O <=> Heme A. Heme O + H2O + 2 Acceptor <=> Heme A + 2 Reduced acceptor (R07412, EC 1.17.99.9). Catalysed by heme a synthase: ctaA (SBI_08044).
- Heme <=> Biliverdin. Heme + 6 Reduced ferredoxin + 3 Oxygen + 6 H+ <=> Biliverdin + Fe2+ + CO + 6 Oxidized ferredoxin + 3 H2O (R11579, EC 1.14.15.20). Catalysed by heme oxygenase (biliverdin-producing, ferredoxin): SBI_05872.
- Hydroxyproline <=> L-1-Pyrroline-3-hydroxy-5-carboxylate. Hydroxyproline + NAD+ <=> L-1-Pyrroline-3-hydroxy-5-carboxylate + NADH + H+ (R03291, EC 1.5.1.2). Catalysed by pyrroline-5-carboxylate reductase: SBI_05995.
- Hydroxyproline <=> L-1-Pyrroline-3-hydroxy-5-carboxylate. Hydroxyproline + NADP+ <=> L-1-Pyrroline-3-hydroxy-5-carboxylate + NADPH + H+ (R03293, EC 1.5.1.2). Catalysed by pyrroline-5-carboxylate reductase: SBI_05995.
- L-Proline <=> D-Proline (R01255, EC 5.1.1.4). Catalysed by proline racemase: SBI_03149.
- UMP <=> UTP. UTP + H2O <=> UMP + Diphosphate (R00662, EC 3.6.1.-). Catalysed by nucleoside triphosphate pyrophosphatase: SBI_04609.
- UMP <=> Uridine. UMP + H2O <=> Uridine + Orthophosphate (R00963, EC 3.1.3.5). Catalysed by 5'-nucleotidase: SBI_05019; 5'-nucleotidase: SBI_06712.
- UMP <=> Uracil. UMP + Diphosphate <=> Uracil + 5-Phospho-alpha-D-ribose 1-diphosphate (R00966, EC 2.4.2.9). Catalysed by uracil phosphoribosyltransferase: upp (SBI_05218); pyrimidine operon attenuation protein / uracil phosphoribosyltransferase: pyrR (SBI_02365).
- UMP <=> Uridine. UTP + Uridine <=> UDP + UMP (R00967). Catalysed by uridine kinase: SBI_04641.
- UMP <=> Uridine. GTP + Uridine <=> GDP + UMP (R00968, EC 2.7.1.48). Catalysed by uridine kinase: SBI_04641.
- UMP <=> Uridine. ITP + Uridine <=> IDP + UMP (R00970). Catalysed by uridine kinase: SBI_04641.
- UMP <=> Uridine. dGTP + Uridine <=> dGDP + UMP (R01880). Catalysed by uridine kinase: SBI_04641.
- UMP <=> Uridine. dTTP + Uridine <=> dTDP + UMP (R02097). Catalysed by uridine kinase: SBI_04641.
- UMP <=> Uridine. dCTP + Uridine <=> dCDP + UMP (R02327). Catalysed by uridine kinase: SBI_04641.
- UMP <=> Uridine. dUTP + Uridine <=> dUDP + UMP (R02332). Catalysed by uridine kinase: SBI_04641.
- Riboflavin <=> FMN. FMN + H2O <=> Riboflavin + Orthophosphate (R00548, EC 3.1.3.102). Catalysed by FMN hydrolase / 5-amino-6-(5-phospho-D-ribitylamino)uracil phosphatase: SBI_04725, SBI_08806.
- Thiamin diphosphate <=> Thiamin monophosphate. Thiamin diphosphate + H2O <=> Thiamin monophosphate + Orthophosphate (R00615, EC 3.6.1.-). Catalysed by ribosome biogenesis GTPase / thiamine phosphate phosphatase: SBI_02986, SBI_04015.
- Thiamin diphosphate <=> Thiamin triphosphate. Thiamin diphosphate + ADP <=> Thiamin triphosphate + AMP (R11319, EC 2.7.4.3). Catalysed by adenylate kinase: adk.
- 1-Phosphatidyl-D-myo-inositol <=> Inositol 1-phosphate. 1-Phosphatidyl-D-myo-inositol + H2O <=> Inositol 1-phosphate + 1,2-Diacyl-sn-glycerol (R03332, EC 3.1.4.3, 4.6.1.13). Catalysed by phospholipase C: SBI_08798; 1-phosphatidylinositol phosphodiesterase: SBI_02964.
- Inositol 1-phosphate <=> myo-Inositol. Inositol 1-phosphate + H2O <=> myo-Inositol + Orthophosphate (R01185, EC 3.1.3.25). Catalysed by myo-inositol-1(or 4)-monophosphatase: suhB, SBI_05756.
- myo-Inositol <=> 2,4,6/3,5-Pentahydroxycyclohexanone. myo-Inositol + NAD+ <=> 2,4,6/3,5-Pentahydroxycyclohexanone + NADH + H+ (R01183, EC 1.1.1.18). Catalysed by myo-inositol 2-dehydrogenase / D-chiro-inositol 1-dehydrogenase: SBI_00800, SBI_00803, SBI_07015, SBI_09209.
- 2,4,6/3,5-Pentahydroxycyclohexanone <=> 3D-3,5/4-Trihydroxycyclohexane-1,2-dione. 2,4,6/3,5-Pentahydroxycyclohexanone <=> 3D-3,5/4-Trihydroxycyclohexane-1,2-dione + H2O (R02782, EC 4.2.1.44). Catalysed by inosose dehydratase: SBI_00798, SBI_07016, SBI_09711.
- 3D-3,5/4-Trihydroxycyclohexane-1,2-dione <=> 5-Deoxy-D-glucuronate. 3D-3,5/4-Trihydroxycyclohexane-1,2-dione + H2O <=> 5-Deoxy-D-glucuronate (R08603, EC 3.7.1.22). Catalysed by 3D-(3,5/4)-trihydroxycyclohexane-1,2-dione acylhydrolase (decyclizing): SBI_00796, SBI_07023.
- 5-Deoxy-D-glucuronate <=> 2-Deoxy-5-keto-D-gluconic acid (R08503, EC 5.3.1.30). Catalysed by 5-deoxy-glucuronate isomerase: SBI_07022.
- 1-Phosphatidyl-D-myo-inositol <=> Phosphatidyl-myo-inositol monomannoside. GDP-D-mannose + 1-Phosphatidyl-D-myo-inositol <=> GDP + Phosphatidyl-myo-inositol monomannoside (R12038, EC 2.4.1.345). Catalysed by phosphatidyl-myo-inositol alpha-mannosyltransferase: SBI_02403.
- Phosphatidyl-myo-inositol monomannoside <=> Triacylated phosphatidyl-myo-inositol monomannoside. Acyl-CoA + Phosphatidyl-myo-inositol monomannoside <=> CoA + Triacylated phosphatidyl-myo-inositol monomannoside (R12039, EC 2.3.1.265). Catalysed by phosphatidylinositol dimannoside acyltransferase: SBI_02404.
- Triacylated phosphatidyl-myo-inositol monomannoside <=> Triacylated phosphatidyl-myo-inositol dimannoside. GDP-D-mannose + Triacylated phosphatidyl-myo-inositol monomannoside <=> GDP + Triacylated phosphatidyl-myo-inositol dimannoside (R12041, EC 2.4.1.346). Catalysed by phosphatidyl-myo-inositol dimannoside synthase: SBI_03442, SBI_07830.
- Triacylated phosphatidyl-myo-inositol dimannoside <=> Triacylated phosphatidyl-myo-inositol trimannoside. GDP-D-mannose + Triacylated phosphatidyl-myo-inositol dimannoside <=> GDP + Triacylated phosphatidyl-myo-inositol trimannoside (R11994, EC 2.4.1.-). Catalysed by alpha-1,6-mannosyltransferase: SBI_01071.
- Phosphatidyl-myo-inositol monomannoside <=> Phosphatidyl-myo-inositol dimannoside. GDP-D-mannose + Phosphatidyl-myo-inositol monomannoside <=> GDP + Phosphatidyl-myo-inositol dimannoside (R12040, EC 2.4.1.346). Catalysed by phosphatidyl-myo-inositol dimannoside synthase: SBI_03442, SBI_07830.
- Phosphatidyl-myo-inositol dimannoside <=> Triacylated phosphatidyl-myo-inositol dimannoside. Acyl-CoA + Phosphatidyl-myo-inositol dimannoside <=> CoA + Triacylated phosphatidyl-myo-inositol dimannoside (R12042, EC 2.3.1.265). Catalysed by phosphatidylinositol dimannoside acyltransferase: SBI_02404.
- Menaquinone <=> Menaquinol. Menaquinone + H+ + NADH <=> Menaquinol + NAD+ (R02964, EC 1.6.5.2). Catalysed by NAD(P)H dehydrogenase (quinone): SBI_06849; NAD(P)H dehydrogenase (quinone): SBI_00208, SBI_01411, SBI_06886; NAD(P)H dehydrogenase (quinone): SBI_03094, SBI_03973, SBI_06124, SBI_09567.
- 4-Hydroxybenzoate <=> 3,4-Dihydroxybenzoate. 4-Hydroxybenzoate + Oxygen + NADPH + H+ <=> 3,4-Dihydroxybenzoate + NADP+ + H2O (R01298, EC 1.14.13.2). Catalysed by p-hydroxybenzoate 3-monooxygenase: SBI_03082.
- 2-Polyprenyl-6-methoxy-1,4-benzoquinone <=> 2-Polyprenyl-3-methyl-6-methoxy-1,4-benzoquinone. 2-Polyprenyl-6-methoxy-1,4-benzoquinone + S-Adenosyl-L-methionine <=> 2-Polyprenyl-3-methyl-6-methoxy-1,4-benzoquinone + S-Adenosyl-L-homocysteine (R08774). Catalysed by demethylmenaquinone methyltransferase / 2-methoxy-6-polyprenyl-1,4-benzoquinol methylase: ubiE.
- Links Ubiquinol and Ubiquinone. 2 Ubiquinol + Oxygen + 4 H+ <=> 2 Ubiquinone + 2 H2O + 4 H+ (R11325, EC 7.1.1.7). Catalysed by cytochrome bd ubiquinol oxidase subunit I: SBI_02164, cydA (SBI_05316); cytochrome bd ubiquinol oxidase subunit II: cydB1 (SBI_02165), cydB2 (SBI_05315).
- L-Homocysteine <=> L-Methionine. S-Methyl-L-methionine + L-Homocysteine <=> 2 L-Methionine (R11063, EC 2.1.1.10). Catalysed by homocysteine S-methyltransferase: mmuM (SBI_03220).
- meso-2,6-Diaminoheptanedioate <=> UDP-N-acetylmuramoyl-L-alanyl-gamma-D-glutamyl-meso-2,6-diaminopimelate. ATP + UDP-N-acetylmuramoyl-L-alanyl-D-glutamate + meso-2,6-Diaminoheptanedioate <=> ADP + Orthophosphate + UDP-N-acetylmuramoyl-L-alanyl-gamma-D-glutamyl-meso-2,6-diaminopimelate (R02788, EC 6.3.2.13). Catalysed by UDP-N-acetylmuramoyl-L-alanyl-D-glutamate--2,6-diaminopimelate ligase: murE (SBI_07874).
- UDP-N-acetylmuramoyl-L-alanyl-gamma-D-glutamyl-meso-2,6-diaminopimelate <=> UDP-N-acetylmuramoyl-L-alanyl-D-glutamyl-6-carboxy-L-lysyl-D-alanyl-D-alanine. ATP + UDP-N-acetylmuramoyl-L-alanyl-gamma-D-glutamyl-meso-2,6-diaminopimelate + D-Alanyl-D-alanine <=> ADP + Orthophosphate + UDP-N-acetylmuramoyl-L-alanyl-D-glutamyl-6-carboxy-L-lysyl-D-alanyl-D-alanine (R04617, EC 6.3.2.10). Catalysed by UDP-N-acetylmuramoyl-tripeptide--D-alanyl-D-alanine ligase: murF (SBI_07875).
- UDP-N-acetylmuramoyl-L-alanyl-D-glutamyl-6-carboxy-L-lysyl-D-alanyl-D-alanine <=> Undecaprenyl-diphospho-N-acetylmuramoyl-L-alanyl-D-glutamyl-meso-2,6-diaminopimeloyl-D-alanyl-D-alanine. UDP-N-acetylmuramoyl-L-alanyl-D-glutamyl-6-carboxy-L-lysyl-D-alanyl-D-alanine + di-trans,poly-cis-Undecaprenyl phosphate <=> UMP + Undecaprenyl-diphospho-N-acetylmuramoyl-L-alanyl-D-glutamyl-meso-2,6-diaminopimeloyl-D-alanyl-D-alanine (R05630, EC 2.7.8.13). Catalysed by phospho-N-acetylmuramoyl-pentapeptide-transferase: mraY (SBI_07876).
- Undecaprenyl-diphospho-N-acetylmuramoyl-L-alanyl-D-glutamyl-meso-2,6-diaminopimeloyl-D-alanyl-D-alanine <=> Undecaprenyl-diphospho-N-acetylmuramoyl-(N-acetylglucosamine)-L-alanyl-D-glutamyl-meso-2,6-diaminopimeloyl-D-alanyl-D-alanine. Undecaprenyl-diphospho-N-acetylmuramoyl-L-alanyl-D-glutamyl-meso-2,6-diaminopimeloyl-D-alanyl-D-alanine + UDP-N-acetyl-alpha-D-glucosamine <=> Undecaprenyl-diphospho-N-acetylmuramoyl-(N-acetylglucosamine)-L-alanyl-D-glutamyl-meso-2,6-diaminopimeloyl-D-alanyl-D-alanine + UDP (R05032, EC 2.4.1.227). Catalysed by UDP-N-acetylglucosamine--N-acetylmuramyl-(pentapeptide) pyrophosphoryl-undecaprenol N-acetylglucosamine transferase: murG (SBI_07879).
- Sucrose <=> D-Glucose + D-Fructose. Sucrose + H2O <=> D-Fructose + D-Glucose (R00801, EC 3.2.1.20, 3.2.1.26). Catalysed by alpha-glucosidase: SBI_00682, SBI_01652, SBI_01990, SBI_02312, SBI_02834, SBI_07730, SBI_08696; beta-fructofuranosidase: SBI_05165.
- alpha,alpha-Trehalose <=> D-Glucose. alpha,alpha-Trehalose + Orthophosphate <=> D-Glucose + beta-D-Glucose 1-phosphate (R02727, EC 2.4.1.64). Catalysed by alpha,alpha-trehalose phosphorylase: SBI_01655.
- UDP-glucose <=> alpha,alpha'-Trehalose 6-phosphate. UDP-glucose + alpha-D-Glucose 6-phosphate <=> UDP + alpha,alpha'-Trehalose 6-phosphate (R02737, EC 2.4.1.15). Catalysed by trehalose 6-phosphate synthase: otsA (SBI_04951).
- alpha,alpha'-Trehalose 6-phosphate <=> alpha,alpha-Trehalose. alpha,alpha'-Trehalose 6-phosphate + H2O <=> alpha,alpha-Trehalose + Orthophosphate (R02778, EC 3.1.3.12). Catalysed by trehalose 6-phosphate phosphatase: otsB (SBI_04952).
- Cellulose <=> Cellobiose. Cellulose + H2O <=> Cellulose + Cellobiose (R02886, EC 3.2.1.91). Catalysed by cellulose 1,4-beta-cellobiosidase: guxA2 (SBI_06899).
- Cellobiose <=> D-Glucose. Cellobiose + H2O <=> 2 D-Glucose (R00306, EC 3.2.1.21). Catalysed by beta-glucosidase: SBI_00278, SBI_03425, SBI_07447, SBI_08860, SBI_09785, SBI_09920, SBI_09979; beta-glucosidase: bga3, bga12, bga15.
- Cellulose <=> Cellodextrin. Cellulose + H2O <=> Cellulose + Cellodextrin (R11307, EC 3.2.1.4). Catalysed by endoglucanase: SBI_00359, guxA1 (SBI_01809), SBI_02114, SBI_02971, SBI_03541, SBI_05888, SBI_05889, SBI_06715, SBI_06771, celA1 (SBI_06900), nanG8 (SBI_08394), SBI_09188, SBI_09923, SBI_09963, SBI_09967.
- Cellodextrin <=> Cellobiose. Cellodextrin + (n-2) H2O <=> (n-2) D-Glucose + Cellobiose (R02887, EC 3.2.1.21). Catalysed by beta-glucosidase: SBI_00278, SBI_03425, SBI_07447, SBI_08860, SBI_09785, SBI_09920, SBI_09979; beta-glucosidase: bga3, bga12, bga15.
- Cellodextrin <=> Cellobiose (R11308, EC 3.2.1.4, 3.2.1.91). Catalysed by endoglucanase: SBI_00359, guxA1, SBI_02114, SBI_02971, SBI_03541, SBI_05888, SBI_05889, SBI_06715, SBI_06771, celA1, nanG8, SBI_09188, SBI_09923, SBI_09963, SBI_09967; cellulose 1,4-beta-cellobiosidase: guxA2.
- beta-D-Glucoside <=> D-Glucose. beta-D-Glucoside + H2O <=> D-Glucose + ROH (R03527, EC 3.2.1.21). Catalysed by beta-glucosidase: SBI_00278, SBI_03425, SBI_07447, SBI_08860, SBI_09785, SBI_09920, SBI_09979; beta-glucosidase: bga3, bga12, bga15.
- D-Glucuronolactone <=> D-Glucarate. D-Glucuronolactone + NAD+ + 2 H2O <=> D-Glucarate + NADH + H+ (R02957, EC 1.2.1.3). Catalysed by aldehyde dehydrogenase (NAD+): SBI_04639, SBI_05901, SBI_07593, SBI_08648.
- D-Glucarate <=> 5-Dehydro-4-deoxy-D-glucarate. D-Glucarate <=> 5-Dehydro-4-deoxy-D-glucarate + H2O (R02752, EC 4.2.1.40). Catalysed by glucarate dehydratase: SBI_00687, SBI_00877.
- 5-Dehydro-4-deoxy-D-glucarate <=> 2,5-Dioxopentanoate. 5-Dehydro-4-deoxy-D-glucarate <=> 2,5-Dioxopentanoate + H2O + CO2 (R02279, EC 4.2.1.41). Catalysed by 5-dehydro-4-deoxyglucarate dehydratase: dapA1 (SBI_08102), dapA2 (SBI_09218).
- D-Glucarate <=> 2-Dehydro-3-deoxy-D-glucarate. D-Glucarate <=> 2-Dehydro-3-deoxy-D-glucarate + H2O (R08056, EC 4.2.1.40). Catalysed by glucarate dehydratase: SBI_00687, SBI_00877.
- L-Xylulose <=> L-Xylulose 1-phosphate. ATP + L-Xylulose <=> ADP + L-Xylulose 1-phosphate (R01902, EC 2.7.1.5). Catalysed by rhamnulokinase: SBI_02278.
- L-Arabinose <=> L-Ribulose (R01761, EC 5.3.1.4). Catalysed by L-arabinose isomerase: SBI_02270.
- O-Succinyl-L-homoserine <=> 2-Oxobutanoate. O-Succinyl-L-homoserine + H2O <=> 2-Oxobutanoate + Succinate + Ammonia (R00999, EC 2.5.1.48). Catalysed by cystathionine gamma-synthase: SBI_04277.
- O-Succinyl-L-homoserine <=> L-Homocysteine. O-Succinyl-L-homoserine + Hydrogen sulfide <=> L-Homocysteine + Succinate (R01288, EC 2.5.1.48). Catalysed by cystathionine gamma-synthase: SBI_04277.
- Indole-3-acetaldehyde <=> Indole-3-acetate. Indole-3-acetaldehyde + NAD+ + H2O <=> Indole-3-acetate + NADH + H+ (R02678, EC 1.2.1.3). Catalysed by aldehyde dehydrogenase (NAD+): SBI_04639, SBI_05901, SBI_07593, SBI_08648.
- (Indol-3-yl)acetamide <=> Indole-3-acetate. (Indol-3-yl)acetamide + H2O <=> Indole-3-acetate + Ammonia (R03096, EC 3.5.1.4). Catalysed by amidase: SBI_00715, SBI_02248, SBI_04247, SBI_04686, SBI_04824.
- 3,4-Dihydroxyphenylacetaldehyde <=> 3,4-Dihydroxyphenylacetate. 3,4-Dihydroxyphenylacetaldehyde + NAD+ + H2O <=> 3,4-Dihydroxyphenylacetate + NADH + H+ (R03300, EC 1.2.1.39). Catalysed by phenylacetaldehyde dehydrogenase: SBI_01426.
- L-Formylkynurenine <=> Formylanthranilate. L-Formylkynurenine + H2O <=> Formylanthranilate + L-Alanine (R03936, EC 3.7.1.3). Catalysed by kynureninase: SBI_00213, SBI_05679.
- Formylanthranilate <=> Anthranilate. Formylanthranilate + H2O <=> Formate + Anthranilate (R00988, EC 3.5.1.9). Catalysed by arylformamidase: SBI_00211; arylformamidase: SBI_01423.
- Anthranilate <=> L-Kynurenine. L-Kynurenine + H2O <=> Anthranilate + L-Alanine (R00987, EC 3.7.1.3). Catalysed by kynureninase: SBI_00213, SBI_05679.
- 3-Hydroxyanthranilate <=> Cinnavalininate. 2 3-Hydroxyanthranilate + 4 Oxygen <=> Cinnavalininate + 2 Superoxide + 2 Hydrogen peroxide + 2 H+ (R02670, EC 1.11.1.21, 1.11.1.6). Catalysed by catalase: SBI_02780; catalase-peroxidase: SBI_01968.
- Nicotinate D-ribonucleotide <=> Nicotinate. Nicotinate D-ribonucleotide + Diphosphate + ADP + Orthophosphate <=> Nicotinate + 5-Phospho-alpha-D-ribose 1-diphosphate + ATP + H2O + H+ (R01724, EC 6.3.4.21). Catalysed by nicotinate phosphoribosyltransferase: SBI_01064, pncB (SBI_06677).
- Nicotinate <=> Nicotinamide. Nicotinamide + H2O <=> Nicotinate + Ammonia (R01268, EC 3.5.1.19). Catalysed by nicotinamidase/pyrazinamidase: pncA (SBI_06676).
- Nicotinate D-ribonucleotide <=> Deamino-NAD+. Deamino-NAD+ + H2O <=> AMP + Nicotinate D-ribonucleotide (R03004, EC 3.6.1.22). Catalysed by NAD+ diphosphatase: SBI_04044.
- Nicotinate D-ribonucleotide <=> Nicotinate D-ribonucleoside. Nicotinate D-ribonucleotide + H2O <=> Nicotinate D-ribonucleoside + Orthophosphate (R03346, EC 3.1.3.5). Catalysed by 5'-nucleotidase: SBI_05019; 5'-nucleotidase: SBI_06712.
- Nicotinate D-ribonucleoside <=> Nicotinate. Nicotinate D-ribonucleoside + Orthophosphate <=> Nicotinate + alpha-D-Ribose 1-phosphate + H+ (R02295, EC 2.4.2.1). Catalysed by purine-nucleoside phosphorylase: SBI_04618.
- NAD+ <=> NADP+. ATP + NAD+ <=> ADP + NADP+ (R00104, EC 2.7.1.23). Catalysed by NAD+ kinase: SBI_00866, ppnK (SBI_08223).
- NAD+ <=> NADP+. NADPH + NAD+ <=> NADP+ + NADH (R00112, EC 1.6.1.1). Catalysed by NAD(P) transhydrogenase: SBI_01654.
- NAD+ <=> Nicotinamide. NAD+ + Histone N6-acetyl-L-lysine + H2O <=> Nicotinamide + Histone-L-lysine + O-Acetyl-ADP-ribose + H+ (R10633, EC 2.3.1.286). Catalysed by NAD-dependent protein deacetylase/lipoamidase: SBI_01244, SBI_02845.
- NAD+ <=> Nicotinamide. NAD+ + Protein N6-acetyl-L-lysine + H2O <=> Nicotinamide + Protein lysine + O-Acetyl-ADP-ribose + H+ (R10634, EC 2.3.1.286). Catalysed by NAD-dependent protein deacetylase/lipoamidase: SBI_01244, SBI_02845.
- dGDP <=> dGTP. dGTP + Pyruvate <=> dGDP + Phosphoenolpyruvate (R01858, EC 2.7.1.40). Catalysed by pyruvate kinase: pykA1, pykA2.
- dCDP <=> dCMP. ATP + dCMP <=> ADP + dCDP (R01665, EC 2.7.4.25). Catalysed by CMP/dCMP kinase: cmk.
- Links Enzyme N6-(lipoyl)lysine + 4-Methyl-2-oxopentanoate and [Dihydrolipoyllysine-residue (2-methylpropanoyl)transferase] S-(3-methylbutanoyl)dihydrolipoyllysine. 4-Methyl-2-oxopentanoate + Enzyme N6-(lipoyl)lysine <=> [Dihydrolipoyllysine-residue (2-methylpropanoyl)transferase] S-(3-methylbutanoyl)dihydrolipoyllysine + CO2 (R01702, EC 1.2.4.4). Catalysed by 2-oxoisovalerate dehydrogenase E1 component subunit alpha: SBI_05430, SBI_05443; 2-oxoisovalerate dehydrogenase E1 component subunit beta: SBI_05431, SBI_05444.
- GDP-mannose <=> GDP-D-mannuronate. GDP-mannose + H2O + 2 NAD+ <=> GDP-D-mannuronate + 2 NADH + 2 H+ (R00880, EC 1.1.1.132). Catalysed by GDP-mannose 6-dehydrogenase: SBI_09543.
- 1,4-beta-D-Mannan <=> D-Mannose. 1,4-beta-D-Mannan + (n-1) H2O <=> n D-Mannose (R01332, EC 3.2.1.78). Catalysed by mannan endo-1,4-beta-mannosidase: SBI_09150.
- L-Alanine <=> Pyruvate. L-Alanine + NAD+ + H2O <=> Pyruvate + Ammonia + NADH + H+ (R00396, EC 1.4.1.1). Catalysed by alanine dehydrogenase: ald (SBI_08238).
- L-Alanine <=> D-Alanine (R00401, EC 5.1.1.1). Catalysed by alanine racemase: SBI_06244.
- Formate <=> CO2. Formate + NAD+ <=> H+ + CO2 + NADH (R00519, EC 1.17.1.9). Catalysed by formate dehydrogenase subunit gamma: SBI_08393.
- Formyl-CoA + Oxalate <=> Oxalyl-CoA + Formate. Formyl-CoA + Oxalate <=> Formate + Oxalyl-CoA (R07290, EC 2.8.3.16). Catalysed by formyl-CoA transferase: SBI_02715.
- Formate <=> Oxalate. Oxalate <=> Formate + CO2 (R00522, EC 4.1.1.2). Catalysed by oxalate decarboxylase: SBI_08434.
- L-Citrulline <=> L-Arginine. L-Arginine + H2O <=> L-Citrulline + Ammonia (R00552, EC 3.5.3.6). Catalysed by arginine deiminase: arcA (SBI_03212).
- 4-Guanidinobutanamide <=> 4-Guanidinobutanoate. 4-Guanidinobutanamide + H2O <=> 4-Guanidinobutanoate + Ammonia (R03180, EC 3.5.1.4). Catalysed by amidase: SBI_00715, SBI_02248, SBI_04247, SBI_04686, SBI_04824.
- 4-Guanidinobutanoate <=> 4-Aminobutanoate. L-Arginine + 4-Aminobutanoate <=> L-Ornithine + 4-Guanidinobutanoate (R01989, EC 2.1.4.1). Catalysed by glycine amidinotransferase: SBI_09248.
- D-Arginine <=> 5-Guanidino-2-oxopentanoate. D-Arginine + H2O + Oxygen <=> 5-Guanidino-2-oxopentanoate + Ammonia + Hydrogen peroxide (R02923, EC 1.4.3.3). Catalysed by D-amino-acid oxidase: SBI_02634.
- Indole <=> L-Tryptophan. L-Serine + Indole <=> L-Tryptophan + H2O (R00674, EC 4.2.1.20). Catalysed by tryptophan synthase alpha chain: trpA; tryptophan synthase beta chain: trpB.
- Pyridoxal phosphate <=> Pyridoxamine phosphate. Pyridoxamine phosphate + H2O + Oxygen <=> Pyridoxal phosphate + Ammonia + Hydrogen peroxide (R00277, EC 1.4.3.5). Catalysed by pyridoxamine 5'-phosphate oxidase: SBI_04867, SBI_06298.
- D-Gluconic acid <=> D-Glucono-1,5-lactone. D-Glucono-1,5-lactone + H2O <=> D-Gluconic acid (R01519, EC 3.1.1.17). Catalysed by gluconolactonase: SBI_08977.
- D-Gluconic acid <=> 6-Phospho-D-gluconate. ATP + D-Gluconic acid <=> ADP + 6-Phospho-D-gluconate (R01737, EC 2.7.1.12). Catalysed by gluconokinase: SBI_04684.
- 2-Dehydro-3-deoxy-D-gluconate <=> (4S)-4,6-Dihydroxy-2,5-dioxohexanoate. 2-Dehydro-3-deoxy-D-gluconate + NAD+ <=> (4S)-4,6-Dihydroxy-2,5-dioxohexanoate + NADH + H+ (R01542, EC 1.1.1.127). Catalysed by 2-dehydro-3-deoxy-D-gluconate 5-dehydrogenase: SBI_09932.
- O-Phospho-L-serine <=> S-Sulfo-L-cysteine. O-Phospho-L-serine + Thiosulfate <=> S-Sulfo-L-cysteine + Orthophosphate (R12092, EC 2.8.5.1). Catalysed by S-sulfo-L-cysteine synthase (3-phospho-L-serine-dependent): SBI_00132, SBI_00304.
- 3-Hydroxy-9,10-secoandrosta-1,3,5(10)-triene-9,17-dione <=> 3,4-Dihydroxy-9,10-secoandrosta-1,3,5(10)-triene-9,17-dione. 3-Hydroxy-9,10-secoandrosta-1,3,5(10)-triene-9,17-dione + Reduced FMN + Oxygen <=> 3,4-Dihydroxy-9,10-secoandrosta-1,3,5(10)-triene-9,17-dione + FMN + H2O (R09819, EC 1.14.14.12). Catalysed by 3-hydroxy-9,10-secoandrosta-1,3,5(10)-triene-9,17-dione monooxygenase reductase component: SBI_06291.
- 3-[(3aS,4S,7aS)-7a-Methyl-1,5-dioxo-octahydro-1H-inden-4-yl]propanoate <=> 3-[(3aS,4S,7aS)-7a-Methyl-1,5-dioxo-octahydro-1H-inden-4-yl]propanoyl-CoA. ATP + 3-[(3aS,4S,7aS)-7a-Methyl-1,5-dioxo-octahydro-1H-inden-4-yl]propanoate + CoA <=> AMP + Diphosphate + 3-[(3aS,4S,7aS)-7a-Methyl-1,5-dioxo-octahydro-1H-inden-4-yl]propanoyl-CoA (R10769, EC 6.2.1.41). Catalysed by HIP---CoA ligase: SBI_06310.
- Thymine <=> Thymidine. Thymidine + Orthophosphate <=> Thymine + 2-Deoxy-D-ribose 1-phosphate (R01570, EC 2.4.2.4). Catalysed by thymidine phosphorylase: deoA (SBI_04652).
- Thymidine <=> dTMP. ATP + Thymidine <=> ADP + dTMP (R01567, EC 2.7.1.21). Catalysed by thymidine kinase: tdk (SBI_03277).
- dTTP <=> dTMP. dTTP + H2O <=> dTMP + Diphosphate (R11323, EC 3.6.1.-). Catalysed by nucleoside triphosphate pyrophosphatase: SBI_04609.
- Thymidine <=> dTMP. dTMP + H2O <=> Thymidine + Orthophosphate (R01569, EC 3.1.3.5). Catalysed by 5'-nucleotidase: SBI_05019; 5'-nucleotidase: SBI_06712.
- 7,8-Diaminononanoate <=> 8-Amino-7-(carboxyamino)nonanoate. 7,8-Diaminononanoate + CO2 <=> 8-Amino-7-(carboxyamino)nonanoate (R12933, EC 6.3.3.3). Catalysed by dethiobiotin synthetase: bioD.
- 3-Hydroxypimeloyl-CoA <=> 3-Oxopimeloyl-CoA. 3-Hydroxypimeloyl-CoA + NAD+ <=> 3-Oxopimeloyl-CoA + NADH + H+ (R05305, EC 1.1.1.35). Catalysed by 3-hydroxyacyl-CoA dehydrogenase / enoyl-CoA hydratase / 3-hydroxybutyryl-CoA epimerase: SBI_02642.
- 3-Oxopimeloyl-CoA <=> Glutaryl-CoA. 3-Oxopimeloyl-CoA + CoA <=> Glutaryl-CoA + Acetyl-CoA (R05586, EC 2.3.1.16). Catalysed by acetyl-CoA acyltransferase: SBI_01735, SBI_07561, SBI_09838, SBI_03090, SBI_05536, SBI_08650.
- Biotin <=> Biotinyl-5'-AMP. ATP + Biotin <=> Diphosphate + Biotinyl-5'-AMP (R01074, EC 6.3.4.15). Catalysed by BirA family transcriptional regulator, biotin operon repressor / biotin---[acetyl-CoA-carboxylase] ligase: SBI_04599.
- Biotinyl-5'-AMP <=> Holo-[carboxylase]. Biotinyl-5'-AMP + Apo-[carboxylase] <=> AMP + Holo-[carboxylase] (R05145, EC 6.3.4.15). Catalysed by BirA family transcriptional regulator, biotin operon repressor / biotin---[acetyl-CoA-carboxylase] ligase: SBI_04599.
- Urea <=> Urea-1-carboxylate. ATP + Urea + HCO3- <=> ADP + Orthophosphate + Urea-1-carboxylate (R00774, EC 6.3.4.6). Catalysed by urea/guanidine carboxylase: uahA (SBI_01438).
- Urea-1-carboxylate <=> CO2. Urea-1-carboxylate + H2O <=> 2 CO2 + 2 Ammonia (R00005, EC 3.5.1.54). Catalysed by allophanate hydrolase: SBI_01437.
- Urea <=> HCO3-. Urea + 2 H2O <=> HCO3- + 2 Ammonia (R13420, EC 3.5.1.5). Catalysed by urease subunit alpha: ureC (SBI_08876); urease subunit beta: ureB (SBI_08875); urease subunit gamma: ureA (SBI_08874).
- HCO3- <=> CO2. HCO3- + H+ <=> CO2 + H2O (R10092, EC 4.2.1.1). Catalysed by carbonic anhydrase: SBI_02533, SBI_05829, SBI_07869, SBI_09572.
- alpha-Maltose 1-phosphate <=> Amylose. alpha-Maltose 1-phosphate + Amylose(n) <=> Orthophosphate + Amylose(n+2) (R09994, EC 2.4.99.16). Catalysed by starch synthase (maltosyl-transferring): amyA1 (SBI_03685).
- Starch <=> Dextrin. Starch <=> Dextrin + Maltose (R02112, EC 3.2.1.1). Catalysed by alpha-amylase: amyA2 (SBI_07736); maltose alpha-D-glucosyltransferase / alpha-amylase: treS (SBI_03686).
- Maltodextrin <=> Maltose. Maltodextrin + H2O <=> Maltose (R11262, EC 3.2.1.1). Catalysed by alpha-amylase: amyA2; maltose alpha-D-glucosyltransferase / alpha-amylase: treS.

Name of this pathway: Metabolic pathways - Streptomyces bingchenggensis
KEGG pathway sbh01100
